One subsystem of AGORA2 Streptococcus mutans TCI 145, a genome-scale metabolic model of Streptococcus mutans TCI 145, version 2.01: 18 reactions and 3 genes.

1. Hydrolysis of L-alanyl-L-aspartate, EC 3.4.11.23
   L-alanyl-L-aspartate + H2O <=> L-alanine + L-aspartate  (cytosol)
   Genes: (K7A_RS0106900 or WP_002262966.1) or K7A_RS0108195

2. Hydrolysis of L-alanyl-L-glutamine, EC 3.4.11.23
   L-alanyl-L-glutamine + H2O <=> L-alanine + L-glutamine  (cytosol)
   Genes: (K7A_RS0106900 or WP_002262966.1) or K7A_RS0108195

3. Hydrolysis of L-alanyl-L-glutamate, EC 3.4.11.23
   L-alanyl-L-glutamate + H2O <=> L-alanine + L-glutamate  (cytosol)
   Genes: (K7A_RS0106900 or WP_002262966.1) or K7A_RS0108195

4. Hydrolysis of L-alanylglycine, EC 3.4.11.23
   L-alanylglycine + H2O <=> L-alanine + Glycine  (cytosol)
   Genes: (K7A_RS0106900 or WP_002262966.1) or K7A_RS0108195

5. Hydrolysis of L-alanyl-L-histidine, EC 3.4.11.23
   L-alanyl-L-histidine + H2O <=> L-alanine + L-histidine  (cytosol)
   Genes: (WP_002262966.1 or K7A_RS0106900) or K7A_RS0108195

6. Hydrolysis of L-alanyl-L-leucine, EC 3.4.11.23
   L-alanyl-L-leucine + H2O <=> L-alanine + L-leucine  (cytosol)
   Genes: (K7A_RS0106900 or WP_002262966.1) or K7A_RS0108195

7. Hydrolysis of L-alanyl-L-threonine, EC 3.4.11.23
   L-alanyl-L-threonine + H2O <=> L-alanine + L-threonine  (cytosol)
   Genes: (WP_002262966.1 or K7A_RS0106900) or K7A_RS0108195

8. Hydrolysis of L-methionyl-L-alanine, EC 3.4.11.23
   H2O + L-methionyl-L-alanine <=> L-alanine + L-methionine  (cytosol)
   Genes: (K7A_RS0106900 or WP_002262966.1) or K7A_RS0108195

9. Hydrolysis of Glycyl-L-methionine, EC 3.4.11.23
   Glycyl-L-methionine + H2O <=> Glycine + L-methionine  (cytosol)
   Genes: (WP_002262966.1 or K7A_RS0106900) or K7A_RS0108195

10. Hydrolysis of Glycyl-L-asparagine, EC 3.4.11.23
   Glycyl-L-asparagine + H2O <=> L-asparagine + Glycine  (cytosol)
   Genes: (WP_002262966.1 or K7A_RS0106900) or K7A_RS0108195

11. Hydrolysis of Glycyl-L-aspartate, EC 3.4.11.23
   Glycyl-L-aspartate + H2O <=> L-aspartate + Glycine  (cytosol)
   Genes: (WP_002262966.1 or K7A_RS0106900) or K7A_RS0108195

12. Hydrolysis of Glycyl-L-glutamine, EC 3.4.11.23
   Glycyl-L-glutamine + H2O <=> L-glutamine + Glycine  (cytosol)
   Genes: (WP_002262966.1 or K7A_RS0106900) or K7A_RS0108195

13. Hydrolysis of Glycyl-L-glutamate, EC 3.4.11.23
   Glycyl-L-glutamate + H2O <=> L-glutamate + Glycine  (cytosol)
   Genes: (WP_002262966.1 or K7A_RS0106900) or K7A_RS0108195

14. Hydrolysis of Glycylleucine, EC 3.4.11.2
   Glycylleucine + H2O <=> Glycine + L-leucine  (cytosol)
   Genes: (WP_002262966.1 or K7A_RS0106900) or K7A_RS0108195

15. Hydrolysis of Glycylphenylalanine, EC 3.4.11.2
   Glycylphenylalanine + H2O <=> Glycine + L-phenylalanine  (cytosol)
   Genes: (WP_002262966.1 or K7A_RS0106900) or K7A_RS0108195

16. Hydrolysis of Prolylglycine, EC 3.4.13.18
   Glycylproline + H2O <=> Glycine + L-proline  (cytosol)
   Genes: (WP_002262966.1 or K7A_RS0106900) or K7A_RS0108195

17. Hydrolysis of Glycyl-L-tyrosine, EC 3.4.11.23
   Glycyl-L-tyrosine + H2O <=> Glycine + L-tyrosine  (cytosol)
   Genes: (WP_002262966.1 or K7A_RS0106900) or K7A_RS0108195

18. Gly-Cys aminopeptidase
   Gly-Cys + H2O => L-cysteine + Glycine  (cytosol)
   Genes: (WP_002262966.1 or K7A_RS0106900) or K7A_RS0108195

Subsystem: Peptide metabolism